One subsystem of AGORA2 Enterococcus faecium E2071, a genome-scale metabolic model of Enterococcus faecium E2071, version 2.01: 22 reactions and 16 genes.

reaction | equation | compartment | EC | gene rule | PMID
Carbamoyl-Phosphate Synthase (Glutamine-Hydrolysing) | 2 ATP + L-glutamine + H2O + Bicarbonate => 2 ADP + Carbamoyl phosphate + L-glutamate + 2 H+ + phosphate | cytosol | 6.3.5.5 | 1138918.3.1254_4.peg or 1138918.3.1255_1.peg | -
aspartate carbamoyltransferase | L-aspartate + Carbamoyl phosphate => N-Carbamoyl-L-aspartate + H+ + phosphate | cytosol | 2.1.3.2 | 1138918.3.1252_5.peg | -
Dihydroorotase | (S)-dihydroorotate + H2O <=> N-Carbamoyl-L-aspartate + H+ | cytosol | 3.5.2.3 | 1138918.3.1253_6.peg | -
CTP Synthase (Glutamine) | ATP + L-glutamine + H2O + UTP => ADP + CTP + L-glutamate + 2 H+ + phosphate | cytosol | 6.3.4.2 | 1138918.3.2500_19.peg | -
Fumarate dependent DHORD | (S)-dihydroorotate + Fumarate => Orotate + Succinate | cytosol | 1.3.98.1 | 1138918.3.1334_9.peg | -
Orotidine-5-phosphate pyrophosphate phosphoribosyltransferase | Orotate + 5-Phospho-alpha-D-ribose 1-diphosphate => Orotidine 5-phosphate + Diphosphate | cytosol | 2.4.2.10 | 1138918.3.1259_13.peg | -
Orotidine-5-Phosphate Decarboxylase | H+ + Orotidine 5-phosphate => CO2 + UMP | cytosol | 4.1.1.23 | 1138918.3.1258_14.peg | -
Uridine Kinase (ATP:Uridine) | ATP + Uridine => ADP + H+ + UMP | cytosol | 2.7.1.213, 2.7.1.48 | OKC_RS13925 | -
cytidine kinase (dCTP:Cytidine) | Cytidine + dCTP => CMP + dCDP + H+ | cytosol | 2.7.1.48 | OKC_RS13925 | -
cytidine kinase (dUTP:Cytidine) | Cytidine + dUTP => CMP + dUDP + H+ | cytosol | 2.7.1.48 | OKC_RS13925 | -
cytidine kinase (dATP:Cytidine) | Cytidine + dATP => CMP + dADP + H+ | cytosol | 2.7.1.48 | OKC_RS13925 | -
cytidine kinase (dGTP:Cytidine) | Cytidine + dGTP => CMP + dGDP + H+ | cytosol | 2.7.1.48 | OKC_RS13925 | -
cytidine kinase (dTTP:Cytidine) | Cytidine + dTTP => CMP + dTDP + H+ | cytosol | 2.7.1.48 | OKC_RS13925 | -
uridine kinase (GTP:Uridine) | GTP + Uridine => GDP + H+ + UMP | cytosol | 2.7.1.48 | OKC_RS13925 | -
uridine kinase (ITP:Uridine) | ITP(3-) + Uridine => H+ + IDP(3-) + UMP | cytosol | 2.7.1.48 | OKC_RS13925 | -
uridine kinase (UTP:Uridine) | Uridine + UTP => H+ + UDP + UMP | cytosol | 2.7.1.48 | OKC_RS13925 | -
uridine kinase (dCTP:Uridine) | dCTP + Uridine => dCDP + H+ + UMP | cytosol | 2.7.1.48 | OKC_RS13925 | -
uridine kinase (dUTP:Uridine) | dUTP + Uridine => dUDP + H+ + UMP | cytosol | 2.7.1.48 | OKC_RS13925 | -
uridine kinase (dATP:Uridine) | dATP + Uridine => dADP + H+ + UMP | cytosol | 2.7.1.48 | OKC_RS13925 | -
uridine kinase (dGTP:Uridine) | dGTP + Uridine => dGDP + H+ + UMP | cytosol | 2.7.1.48 | OKC_RS13925 | -
uridine kinase (dTTP:Uridine) | dTTP + Uridine => dTDP + H+ + UMP | cytosol | 2.7.1.48 | OKC_RS13925 | -
yUMP synthetase | alpha-D-Ribose 5-phosphate + uracil <=> H2O + Pseudouridine 5-phosphate | cytosol | 4.2.1.70 | ((OKC_RS13520 or OKC_RS14445) and OKC_RS08565) or ((OKC_RS13915 or OKC_RS15315) and unknown gene and OKC_RS12035 and OKC_RS10790 and unknown genes | -

Subsystem: Pyrimidine synthesis